A KEGG organism pathway
Organism: Chlamydia trachomatis L1/224 (Prokaryotes > Bacteria > Chlamydiota > Chlamydia) (part 3 of 3)
Genes are placed on KEGG's reference pathway by orthology. The organism may not use every step.

Further reactions:
Indoleglycerol phosphate <=> L-Tryptophan. L-Serine + Indoleglycerol phosphate <=> L-Tryptophan + D-Glyceraldehyde 3-phosphate + H2O (R02722, EC 4.2.1.20). Catalysed by tryptophan synthase alpha chain: L1224_00171; tryptophan synthase beta chain: L1224_00170.
(2R)-3-Sulfolactate <=> 3-Sulfopyruvate. (2R)-3-Sulfolactate + NAD+ <=> 3-Sulfopyruvate + NADH + H+ (R07136, EC 1.1.1.37). Catalysed by malate dehydrogenase: L1224_00390.
L-Tyrosine <=> 3-(4-Hydroxyphenyl)pyruvate. L-Tyrosine + 2-Oxoglutarate <=> 3-(4-Hydroxyphenyl)pyruvate + L-Glutamate (R00734, EC 2.6.1.1). Catalysed by aspartate aminotransferase: L1224_00670.
Dephospho-CoA <=> CoA. ATP + Dephospho-CoA <=> ADP + CoA (R00130, EC 2.7.1.24). Catalysed by dephospho-CoA kinase: L1224_00517.
N-Acetyl-alpha-D-galactosamine 1-phosphate <=> UDP-N-acetyl-D-galactosamine. UTP + N-Acetyl-alpha-D-galactosamine 1-phosphate <=> Diphosphate + UDP-N-acetyl-D-galactosamine (R10183, EC 2.7.7.83). Catalysed by UDP-N-acetylglucosamine/UDP-N-acetylgalactosamine diphosphorylase: L1224_00756.
L-Arginine <=> Agmatine. L-Arginine <=> Agmatine + CO2 (R00566, EC 4.1.1.19). Catalysed by arginine decarboxylase: L1224_00387.
Sulfite <=> Hydrogen sulfide. Hydrogen sulfide + 3 NADP+ + 3 H2O <=> Sulfite + 3 NADPH + 3 H+ (R00858, EC 1.8.1.2). Catalysed by sulfite reductase (NADPH) flavoprotein alpha-component: L1224_00454.
Dihydrolipoylprotein <=> Lipoylprotein. Dihydrolipoylprotein + NAD+ <=> Lipoylprotein + NADH + H+ (R03815, EC 1.8.1.4). Catalysed by dihydrolipoyl dehydrogenase: L1224_00585.
Phenylpyruvate <=> L-Phenylalanine. L-Phenylalanine + 2-Oxoglutarate <=> Phenylpyruvate + L-Glutamate (R00694, EC 2.6.1.1). Catalysed by aspartate aminotransferase: L1224_00670.
Starch <=> D-Glucose 1-phosphate. Starch + Orthophosphate <=> Amylose + D-Glucose 1-phosphate (R02111, EC 2.4.1.1). Catalysed by glycogen phosphorylase: L1224_00253; 4-alpha-glucanotransferase: L1224_00088.
2-Oxoadipate <=> Glutaryl-CoA. 2-Oxoadipate + CoA + NAD+ <=> Glutaryl-CoA + CO2 + NADH + H+ (R01933, EC 1.2.1.-). Catalysed by dihydrolipoyl dehydrogenase: L1224_00585; 2-oxoglutarate dehydrogenase E2 component (dihydrolipoamide succinyltransferase): L1224_00057, L1224_00415.
Malonyl-[acyl-carrier protein] + Hexadecanoyl-[acp] <=> 3-Oxostearoyl-[acp]. Hexadecanoyl-[acp] + Malonyl-[acyl-carrier protein] <=> 3-Oxostearoyl-[acp] + Acyl-carrier protein + CO2 (R07762, EC 2.3.1.179). Catalysed by 3-oxoacyl-[acyl-carrier-protein] synthase II: L1224_00819.
3-Oxostearoyl-[acp] <=> (3R)-3-Hydroxyoctadecanoyl-[acyl-carrier protein]. 3-Oxostearoyl-[acp] + NADPH + H+ <=> (3R)-3-Hydroxyoctadecanoyl-[acyl-carrier protein] + NADP+ (R07763, EC 1.1.1.100). Catalysed by 3-oxoacyl-[acyl-carrier protein] reductase: L1224_00242.
(3R)-3-Hydroxyoctadecanoyl-[acyl-carrier protein] <=> (2E)-Octadecenoyl-[acp]. (3R)-3-Hydroxyoctadecanoyl-[acyl-carrier protein] <=> (2E)-Octadecenoyl-[acp] + H2O (R07764, EC 2.3.1.-, 4.2.1.-). Catalysed by 3-hydroxyacyl-[acyl-carrier-protein] dehydratase: L1224_00559.
(2E)-Octadecenoyl-[acp] <=> Octadecanoyl-[acyl-carrier protein]. (2E)-Octadecenoyl-[acp] + NADH + H+ <=> Octadecanoyl-[acyl-carrier protein] + NAD+ (R07765, EC 1.3.1.9). Catalysed by enoyl-[acyl-carrier protein] reductase I: L1224_00105.
Octanoic acid <=> [Lipoyl-carrier protein E2]-N6-octanoyl-L-lysine. ATP + Octanoic acid + Lipoyl-carrier protein E2 <=> [Lipoyl-carrier protein E2]-N6-octanoyl-L-lysine + AMP + Diphosphate (R12429, EC 6.3.1.20). Catalysed by lipoate---protein ligase: L1224_00290, L1224_00525.
CoA <=> Acyl-carrier protein. CoA + Apo-[acyl-carrier protein] <=> Adenosine 3',5'-bisphosphate + Acyl-carrier protein (R01625, EC 2.7.8.7). Catalysed by holo-[acyl-carrier protein] synthase: L1224_00101.
(4R)-4-Hydroxy-2-oxoglutarate <=> L-erythro-4-Hydroxyglutamate. L-erythro-4-Hydroxyglutamate + 2-Oxoglutarate <=> (4R)-4-Hydroxy-2-oxoglutarate + L-Glutamate (R05052, EC 2.6.1.1). Catalysed by aspartate aminotransferase: L1224_00670.
alpha-D-Ribose 1,2-cyclic phosphate 5-phosphate <=> D-Ribose 1,5-bisphosphate. alpha-D-Ribose 1,2-cyclic phosphate 5-phosphate + H2O <=> D-Ribose 1,5-bisphosphate (R10205, EC 3.1.4.55). Catalysed by phosphoribosyl 1,2-cyclic phosphate phosphodiesterase: L1224_00394.
Pyruvate <=> Acetyl-CoA. Pyruvate + CoA + NAD+ <=> Acetyl-CoA + CO2 + NADH + H+ (R00209, EC 1.2.1.104). Catalysed by pyruvate dehydrogenase E1 component subunit alpha: L1224_00250; pyruvate dehydrogenase E1 component subunit beta: L1224_00251; dihydrolipoyl dehydrogenase: L1224_00585; pyruvate dehydrogenase E2 component (dihydrolipoyllysine-residue acetyltransferase): L1224_00252.
L-Cysteate <=> 3-Sulfopyruvate. L-Cysteate + 2-Oxoglutarate <=> 3-Sulfopyruvate + L-Glutamate (R02433, EC 2.6.1.1). Catalysed by aspartate aminotransferase: L1224_00670.
D-Alanine <=> D-Alanyl-D-alanine. ATP + 2 D-Alanine <=> ADP + Orthophosphate + D-Alanyl-D-alanine (R01150, EC 6.3.2.4). Catalysed by D-alanine-D-alanine ligase: L1224_00811.
3-Sulfinylpyruvate <=> 3-Sulfino-L-alanine. 3-Sulfino-L-alanine + 2-Oxoglutarate <=> 3-Sulfinylpyruvate + L-Glutamate (R02619, EC 2.6.1.1). Catalysed by aspartate aminotransferase: L1224_00670.
L-Cysteine + [Enzyme]-cysteine <=> [Enzyme]-S-sulfanylcysteine. [Enzyme]-cysteine + L-Cysteine <=> [Enzyme]-S-sulfanylcysteine + L-Alanine (R07460, EC 2.8.1.7). Catalysed by cysteine desulfurase: L1224_00263, L1224_00762.
Mercaptopyruvate <=> L-Cysteine. L-Cysteine + 2-Oxoglutarate <=> Mercaptopyruvate + Glutamate (R00896, EC 2.6.1.1). Catalysed by aspartate aminotransferase: L1224_00670.
Phosphoenolpyruvate <=> Pyruvate. Nucleoside triphosphate + Pyruvate <=> NDP + Phosphoenolpyruvate (R02320, EC 2.7.1.40). Catalysed by pyruvate kinase: L1224_00343.
2-Oxoglutarate <=> Succinyl-CoA. 2-Oxoglutarate + CoA + NAD+ <=> Succinyl-CoA + CO2 + NADH + H+ (R08549, EC 1.2.1.105). Catalysed by 2-oxoglutarate dehydrogenase E1 component: L1224_00056; dihydrolipoyl dehydrogenase: L1224_00585; 2-oxoglutarate dehydrogenase E2 component (dihydrolipoamide succinyltransferase): L1224_00057, L1224_00415.
Itaconate <=> Itaconyl-CoA. ATP + Itaconate + CoA <=> ADP + Orthophosphate + Itaconyl-CoA (R02404, EC 6.2.1.5). Catalysed by succinyl-CoA synthetase alpha subunit: L1224_00876; succinyl-CoA synthetase beta subunit: L1224_00875.
D-Fructose 6-phosphate <=> D-Fructose 1,6-bisphosphate. Diphosphate + D-Fructose 6-phosphate <=> Orthophosphate + D-Fructose 1,6-bisphosphate (R00764, EC 2.7.1.90). Catalysed by diphosphate-dependent phosphofructokinase: L1224_00208.
GDP <=> GTP. GTP + Pyruvate <=> GDP + Phosphoenolpyruvate (R00430, EC 2.7.1.40). Catalysed by pyruvate kinase: L1224_00343.
Xanthosine 5'-phosphate <=> Xanthosine. Xanthosine 5'-phosphate + H2O <=> Xanthosine + Orthophosphate (R02719, EC 3.1.3.5). Catalysed by 5'/3'-nucleotidase: L1224_00221.
dGTP <=> dGMP. dGTP + H2O <=> dGMP + Diphosphate (R01855, EC 3.6.1.-). Catalysed by XTP/dITP diphosphohydrolase: L1224_00636.
Deoxyguanosine <=> dGMP. dGMP + H2O <=> Deoxyguanosine + Orthophosphate (R01968, EC 3.1.3.5). Catalysed by 5'/3'-nucleotidase: L1224_00221.
Dihydrofolate <=> Folate. Dihydrofolate + NAD+ <=> Folate + NADH + H+ (R02235, EC 1.5.1.3). Catalysed by dihydrofolate reductase: L1224_00643.
Folate <=> Tetrahydrofolate. Tetrahydrofolate + 2 NAD+ <=> Folate + 2 NADH + 2 H+ (R00937, EC 1.5.1.3). Catalysed by dihydrofolate reductase: L1224_00643.
Folinic acid <=> 5,10-Methenyltetrahydrofolate. ATP + Folinic acid + H+ <=> ADP + Orthophosphate + 5,10-Methenyltetrahydrofolate (R02301, EC 6.3.3.2). Catalysed by 5-formyltetrahydrofolate cyclo-ligase: L1224_00682.
Tetrahydrofolate <=> 10-Formyltetrahydrofolate. L-Methionyl-tRNA + 10-Formyltetrahydrofolate <=> Tetrahydrofolate + N-Formylmethionyl-tRNA (R03940, EC 2.1.2.9). Catalysed by methionyl-tRNA formyltransferase: L1224_00557.
Folate <=> Tetrahydrofolate. Tetrahydrofolate + 2 NADP+ <=> Folate + 2 NADPH + 2 H+ (R00940, EC 1.5.1.3). Catalysed by dihydrofolate reductase: L1224_00643.
Dihydrofolate <=> Folate. Dihydrofolate + NADP+ <=> Folate + NADPH + H+ (R02236, EC 1.5.1.3). Catalysed by dihydrofolate reductase: L1224_00643.
AMP <=> Adenine. AMP + H2O <=> Adenine + D-Ribose 5-phosphate (R00182, EC 3.2.2.4). Catalysed by AMP nucleosidase: L1224_00799.
Adenosine <=> Adenine. Adenosine + Orthophosphate <=> Adenine + alpha-D-Ribose 1-phosphate (R01561, EC 2.4.2.1). Catalysed by purine-nucleoside/S-methyl-5'-thioadenosine phosphorylase / adenosine deaminase: L1224_00058.
dATP <=> dADP. dATP + Pyruvate <=> dADP + Phosphoenolpyruvate (R01138, EC 2.7.1.40). Catalysed by pyruvate kinase: L1224_00343.
dADP <=> dAMP. ATP + dAMP <=> ADP + dADP (R01547, EC 2.7.4.3). Catalysed by adenylate kinase: L1224_00130.
dAMP <=> Deoxyadenosine. dAMP + H2O <=> Deoxyadenosine + Orthophosphate (R02088, EC 3.1.3.5). Catalysed by 5'/3'-nucleotidase: L1224_00221.
Dimethylallyl diphosphate <=> tRNA containing 6-isopentenyladenosine. Dimethylallyl diphosphate + tRNA adenine <=> Diphosphate + tRNA containing 6-isopentenyladenosine (R01122, EC 2.5.1.75). Catalysed by tRNA dimethylallyltransferase: L1224_00815.
3-Methyl-2-oxobutanoic acid <=> L-Valine. L-Valine + H2O + NAD+ <=> 3-Methyl-2-oxobutanoic acid + Ammonia + NADH + H+ (R01434, EC 1.4.1.9). Catalysed by leucine dehydrogenase: L1224_00822.
3-Methyl-2-oxobutanoic acid <=> [Dihydrolipoyllysine-residue (2-methylpropanoyl)transferase] S-(2-methylpropanoyl)dihydrolipoyllysine. 3-Methyl-2-oxobutanoic acid + Enzyme N6-(lipoyl)lysine <=> [Dihydrolipoyllysine-residue (2-methylpropanoyl)transferase] S-(2-methylpropanoyl)dihydrolipoyllysine + CO2 (R01701, EC 1.2.4.4). Catalysed by 2-oxoisovalerate dehydrogenase E1 component: L1224_00352.
2-Oxobutanoate <=> 2-(alpha-Hydroxypropyl)thiamine diphosphate. 2-Oxobutanoate + Thiamin diphosphate <=> 2-(alpha-Hydroxypropyl)thiamine diphosphate + CO2 (R10996, EC 1.2.4.4). Catalysed by 2-oxoisovalerate dehydrogenase E1 component: L1224_00352.
2-(alpha-Hydroxypropyl)thiamine diphosphate <=> Enzyme N6-(S-propyldihydrolipoyl)lysine. 2-(alpha-Hydroxypropyl)thiamine diphosphate + Enzyme N6-(lipoyl)lysine <=> Enzyme N6-(S-propyldihydrolipoyl)lysine + Thiamin diphosphate (R10997, EC 1.2.4.4). Catalysed by 2-oxoisovalerate dehydrogenase E1 component: L1224_00352.
(S)-3-Methyl-2-oxopentanoic acid <=> L-Isoleucine. L-Isoleucine + NAD+ + H2O <=> (S)-3-Methyl-2-oxopentanoic acid + Ammonia + NADH + H+ (R02196, EC 1.4.1.9). Catalysed by leucine dehydrogenase: L1224_00822.
(S)-3-Methyl-2-oxopentanoic acid <=> [Dihydrolipoyllysine-residue (2-methylpropanoyl)transferase] S-(2-methylbutanoyl)dihydrolipoyllysine. (S)-3-Methyl-2-oxopentanoic acid + Enzyme N6-(lipoyl)lysine <=> [Dihydrolipoyllysine-residue (2-methylpropanoyl)transferase] S-(2-methylbutanoyl)dihydrolipoyllysine + CO2 (R04225, EC 1.2.4.4). Catalysed by 2-oxoisovalerate dehydrogenase E1 component: L1224_00352.
D-Fructose 1-phosphate <=> Glycerone phosphate. D-Fructose 1-phosphate <=> Glycerone phosphate + D-Glyceraldehyde (R02568, EC 4.1.2.13). Catalysed by fructose-bisphosphate aldolase, class I: L1224_00218.
CTP <=> CMP. CTP + H2O <=> CMP + Diphosphate (R00515, EC 3.6.1.-). Catalysed by nucleoside triphosphate pyrophosphatase: L1224_00361.
CMP <=> Cytidine. CMP + H2O <=> Cytidine + Orthophosphate (R00511, EC 3.1.3.5). Catalysed by 5'/3'-nucleotidase: L1224_00221.
CDP <=> CMP. ATP + CMP <=> ADP + CDP (R00512, EC 2.7.4.25). Catalysed by CMP/dCMP kinase: L1224_00472.
dCTP <=> dUTP. dCTP + H2O <=> dUTP + Ammonia (R02325, EC 3.5.4.13). Catalysed by dCTP deaminase: L1224_00041.
dUDP <=> dUMP. ATP + dUMP <=> ADP + dUDP (R02098, EC 2.7.4.9). Catalysed by dTMP kinase: L1224_00189.
L-Serine <=> 5,10-Methylenetetrahydromethanopterin. L-Serine + 5,6,7,8-Tetrahydromethanopterin <=> 5,10-Methylenetetrahydromethanopterin + Glycine + H2O (R09099, EC 2.1.2.1). Catalysed by glycine hydroxymethyltransferase: L1224_00451.
Uroporphyrinogen I <=> Coproporphyrinogen I. Uroporphyrinogen I <=> Coproporphyrinogen I + 4 CO2 (R04972, EC 4.1.1.37). Catalysed by uroporphyrinogen decarboxylase: L1224_00792.
UMP <=> UTP. UTP + H2O <=> UMP + Diphosphate (R00662, EC 3.6.1.-). Catalysed by nucleoside triphosphate pyrophosphatase: L1224_00361.
UMP <=> Uridine. UMP + H2O <=> Uridine + Orthophosphate (R00963, EC 3.1.3.5). Catalysed by 5'/3'-nucleotidase: L1224_00221.
Thiamin diphosphate <=> Thiamin triphosphate. Thiamin diphosphate + ADP <=> Thiamin triphosphate + AMP (R11319, EC 2.7.4.3). Catalysed by adenylate kinase: L1224_00130.
2-Polyprenyl-6-methoxy-1,4-benzoquinone <=> 2-Polyprenyl-3-methyl-6-methoxy-1,4-benzoquinone. 2-Polyprenyl-6-methoxy-1,4-benzoquinone + S-Adenosyl-L-methionine <=> 2-Polyprenyl-3-methyl-6-methoxy-1,4-benzoquinone + S-Adenosyl-L-homocysteine (R08774). Catalysed by demethylmenaquinone methyltransferase / 2-methoxy-6-polyprenyl-1,4-benzoquinol methylase: L1224_00447.
Links Ubiquinol and Ubiquinone. 2 Ubiquinol + Oxygen + 4 H+ <=> 2 Ubiquinone + 2 H2O + 4 H+ (R11325, EC 7.1.1.7). Catalysed by cytochrome bd ubiquinol oxidase subunit I: L1224_00014; cytochrome bd ubiquinol oxidase subunit II: L1224_00015.
meso-2,6-Diaminoheptanedioate <=> UDP-N-acetylmuramoyl-L-alanyl-gamma-D-glutamyl-meso-2,6-diaminopimelate. ATP + UDP-N-acetylmuramoyl-L-alanyl-D-glutamate + meso-2,6-Diaminoheptanedioate <=> ADP + Orthophosphate + UDP-N-acetylmuramoyl-L-alanyl-gamma-D-glutamyl-meso-2,6-diaminopimelate (R02788, EC 6.3.2.13). Catalysed by UDP-N-acetylmuramoyl-L-alanyl-D-glutamate--2,6-diaminopimelate ligase: L1224_00274.
UDP-N-acetylmuramoyl-L-alanyl-gamma-D-glutamyl-meso-2,6-diaminopimelate <=> UDP-N-acetylmuramoyl-L-alanyl-D-glutamyl-6-carboxy-L-lysyl-D-alanyl-D-alanine. ATP + UDP-N-acetylmuramoyl-L-alanyl-gamma-D-glutamyl-meso-2,6-diaminopimelate + D-Alanyl-D-alanine <=> ADP + Orthophosphate + UDP-N-acetylmuramoyl-L-alanyl-D-glutamyl-6-carboxy-L-lysyl-D-alanyl-D-alanine (R04617, EC 6.3.2.10). Catalysed by UDP-N-acetylmuramoyl-tripeptide--D-alanyl-D-alanine ligase: L1224_00805.
UDP-N-acetylmuramoyl-L-alanyl-D-glutamyl-6-carboxy-L-lysyl-D-alanyl-D-alanine <=> Undecaprenyl-diphospho-N-acetylmuramoyl-L-alanyl-D-glutamyl-meso-2,6-diaminopimeloyl-D-alanyl-D-alanine. UDP-N-acetylmuramoyl-L-alanyl-D-glutamyl-6-carboxy-L-lysyl-D-alanyl-D-alanine + di-trans,poly-cis-Undecaprenyl phosphate <=> UMP + Undecaprenyl-diphospho-N-acetylmuramoyl-L-alanyl-D-glutamyl-meso-2,6-diaminopimeloyl-D-alanyl-D-alanine (R05630, EC 2.7.8.13). Catalysed by phospho-N-acetylmuramoyl-pentapeptide-transferase: L1224_00806.
Undecaprenyl-diphospho-N-acetylmuramoyl-L-alanyl-D-glutamyl-meso-2,6-diaminopimeloyl-D-alanyl-D-alanine <=> Undecaprenyl-diphospho-N-acetylmuramoyl-(N-acetylglucosamine)-L-alanyl-D-glutamyl-meso-2,6-diaminopimeloyl-D-alanyl-D-alanine. Undecaprenyl-diphospho-N-acetylmuramoyl-L-alanyl-D-glutamyl-meso-2,6-diaminopimeloyl-D-alanyl-D-alanine + UDP-N-acetyl-alpha-D-glucosamine <=> Undecaprenyl-diphospho-N-acetylmuramoyl-(N-acetylglucosamine)-L-alanyl-D-glutamyl-meso-2,6-diaminopimeloyl-D-alanyl-D-alanine + UDP (R05032, EC 2.4.1.227). Catalysed by UDP-N-acetylglucosamine--N-acetylmuramyl-(pentapeptide) pyrophosphoryl-undecaprenol N-acetylglucosamine transferase: L1224_00810.
Nicotinate D-ribonucleotide <=> Nicotinate D-ribonucleoside. Nicotinate D-ribonucleotide + H2O <=> Nicotinate D-ribonucleoside + Orthophosphate (R03346, EC 3.1.3.5). Catalysed by 5'/3'-nucleotidase: L1224_00221.
dGDP <=> dGTP. dGTP + Pyruvate <=> dGDP + Phosphoenolpyruvate (R01858, EC 2.7.1.40). Catalysed by pyruvate kinase: L1224_00343.
dGDP <=> dGMP. ATP + dGMP <=> ADP + dGDP (R02090, EC 2.7.4.8). Catalysed by guanylate kinase: L1224_00032.
dCDP <=> dCMP. ATP + dCMP <=> ADP + dCDP (R01665, EC 2.7.4.25). Catalysed by CMP/dCMP kinase: L1224_00472.
4-Methyl-2-oxopentanoate <=> L-Leucine. L-Leucine + H2O + NAD+ <=> 4-Methyl-2-oxopentanoate + Ammonia + NADH + H+ (R01088, EC 1.4.1.9). Catalysed by leucine dehydrogenase: L1224_00822.
Links Enzyme N6-(lipoyl)lysine + 4-Methyl-2-oxopentanoate and [Dihydrolipoyllysine-residue (2-methylpropanoyl)transferase] S-(3-methylbutanoyl)dihydrolipoyllysine. 4-Methyl-2-oxopentanoate + Enzyme N6-(lipoyl)lysine <=> [Dihydrolipoyllysine-residue (2-methylpropanoyl)transferase] S-(3-methylbutanoyl)dihydrolipoyllysine + CO2 (R01702, EC 1.2.4.4). Catalysed by 2-oxoisovalerate dehydrogenase E1 component: L1224_00352.
Indole <=> L-Tryptophan. L-Serine + Indole <=> L-Tryptophan + H2O (R00674, EC 4.2.1.20). Catalysed by tryptophan synthase alpha chain: L1224_00171; tryptophan synthase beta chain: L1224_00170.
dTTP <=> dTMP. dTTP + H2O <=> dTMP + Diphosphate (R11323, EC 3.6.1.-). Catalysed by nucleoside triphosphate pyrophosphatase: L1224_00361.
Thymidine <=> dTMP. dTMP + H2O <=> Thymidine + Orthophosphate (R01569, EC 3.1.3.5). Catalysed by 5'/3'-nucleotidase: L1224_00221.
Biotin <=> Biotinyl-5'-AMP. ATP + Biotin <=> Diphosphate + Biotinyl-5'-AMP (R01074, EC 6.3.4.15). Catalysed by BirA family transcriptional regulator, biotin operon repressor / biotin---[acetyl-CoA-carboxylase] ligase: L1224_00766.
Biotinyl-5'-AMP <=> Holo-[carboxylase]. Biotinyl-5'-AMP + Apo-[carboxylase] <=> AMP + Holo-[carboxylase] (R05145, EC 6.3.4.15). Catalysed by BirA family transcriptional regulator, biotin operon repressor / biotin---[acetyl-CoA-carboxylase] ligase: L1224_00766.
Maltose <=> D-Glucose. Amylose + n D-Glucose <=> n Maltose (R05196, EC 2.4.1.25). Catalysed by 4-alpha-glucanotransferase: L1224_00088.
Tetrahydrobiopterin <=> 7,8-Dihydrobiopterin. Tetrahydrobiopterin + NADP+ <=> 7,8-Dihydrobiopterin + NADPH + H+ (R11765, EC 1.5.1.3). Catalysed by dihydrofolate reductase: L1224_00643.
Reduced FMN <=> Prenylated FMNH2. Dimethylallyl phosphate + Reduced FMN <=> Prenylated FMNH2 + Orthophosphate (R11225, EC 2.5.1.129). Catalysed by flavin prenyltransferase: L1224_00223.
D-Tagatose 6-phosphate <=> D-Tagatose 1,6-bisphosphate. D-Tagatose 6-phosphate + ATP <=> D-Tagatose 1,6-bisphosphate + ADP (R03236, EC 2.7.1.11). Catalysed by 6-phosphofructokinase 1: L1224_00206.
D-Tagatose 6-phosphate <=> D-Tagatose 1,6-bisphosphate. CTP + D-Tagatose 6-phosphate <=> CDP + D-Tagatose 1,6-bisphosphate (R03237, EC 2.7.1.11). Catalysed by 6-phosphofructokinase 1: L1224_00206.
D-Tagatose 6-phosphate <=> D-Tagatose 1,6-bisphosphate. UTP + D-Tagatose 6-phosphate <=> UDP + D-Tagatose 1,6-bisphosphate (R03238, EC 2.7.1.11). Catalysed by 6-phosphofructokinase 1: L1224_00206.
D-Tagatose 6-phosphate <=> D-Tagatose 1,6-bisphosphate. ITP + D-Tagatose 6-phosphate <=> IDP + D-Tagatose 1,6-bisphosphate (R03239, EC 2.7.1.11). Catalysed by 6-phosphofructokinase 1: L1224_00206.
3'-Phosphoadenylyl sulfate <=> Adenylyl sulfate. 3'-Phosphoadenylyl sulfate + H2O <=> Adenylyl sulfate + Orthophosphate (R00508, EC 3.1.3.7). Catalysed by 3'(2'), 5'-bisphosphate nucleotidase: L1224_00823.
sn-Glycerol 3-phosphate <=> Glycerone phosphate. sn-Glycerol 3-phosphate + NAD+ <=> Glycerone phosphate + NADH + H+ (R00842, EC 1.1.1.94). Catalysed by glycerol-3-phosphate dehydrogenase (NAD(P)+): L1224_00755.
sn-Glycerol 3-phosphate <=> Glycerone phosphate. sn-Glycerol 3-phosphate + NADP+ <=> Glycerone phosphate + NADPH + H+ (R00844, EC 1.1.1.94). Catalysed by glycerol-3-phosphate dehydrogenase (NAD(P)+): L1224_00755.
CDP-diacylglycerol <=> Phosphatidylglycerophosphate. CDP-diacylglycerol + sn-Glycerol 3-phosphate <=> CMP + Phosphatidylglycerophosphate (R01801, EC 2.7.8.5). Catalysed by CDP-diacylglycerol---glycerol-3-phosphate 3-phosphatidyltransferase: L1224_00521, L1224_00846.
D-Glucose 6-phosphate <=> D-Fructose 6-phosphate (R00771, EC 5.3.1.9). Catalysed by glucose-6-phosphate isomerase: L1224_00392.
Cys-Gly <=> Glycine + L-Cysteine. Cys-Gly + H2O <=> L-Cysteine + Glycine (R00899, EC 3.4.11.1). Catalysed by leucyl aminopeptidase: L1224_00047.
R-S-Cysteinylglycine <=> S-Substituted L-cysteine. R-S-Cysteinylglycine + H2O <=> S-Substituted L-cysteine + Glycine (R04951, EC 3.4.11.1). Catalysed by leucyl aminopeptidase: L1224_00047.
ITP <=> IMP. ITP + H2O <=> IMP + Diphosphate (R00720, EC 3.6.1.66). Catalysed by XTP/dITP diphosphohydrolase: L1224_00636.
ITP <=> IDP. ATP + IDP <=> ADP + ITP (R00722, EC 2.7.4.6). Catalysed by nucleoside-diphosphate kinase: L1224_00526.
Acyl-[acyl-carrier protein] <=> trans-2,3-Dehydroacyl-[acyl-carrier protein]. Acyl-[acyl-carrier protein] + NADP+ <=> trans-2,3-Dehydroacyl-[acyl-carrier protein] + NADPH + H+ (R01404, EC 1.3.1.10). Catalysed by enoyl-[acyl-carrier protein] reductase I: L1224_00105.
Deoxycytidine <=> dCMP. dCMP + H2O <=> Deoxycytidine + Orthophosphate (R01664, EC 3.1.3.5). Catalysed by 5'/3'-nucleotidase: L1224_00221.
Nicotinamide-beta-riboside <=> Nicotinamide D-ribonucleotide. Nicotinamide D-ribonucleotide + H2O <=> Nicotinamide-beta-riboside + Orthophosphate (R02323, EC 3.1.3.5). Catalysed by 5'/3'-nucleotidase: L1224_00221.
Deoxyuridine <=> dUMP. dUMP + H2O <=> Deoxyuridine + Orthophosphate (R02102, EC 3.1.3.5). Catalysed by 5'/3'-nucleotidase: L1224_00221.
beta-D-Fructose 6-phosphate <=> alpha-D-Glucose 6-phosphate. alpha-D-Glucose 6-phosphate <=> beta-D-Fructose 6-phosphate (R02740, EC 5.3.1.9). Catalysed by glucose-6-phosphate isomerase: L1224_00392.
3-Oxoacyl-[acyl-carrier protein] <=> (3R)-3-Hydroxyacyl-[acyl-carrier protein]. (3R)-3-Hydroxyacyl-[acyl-carrier protein] + NADP+ <=> 3-Oxoacyl-[acyl-carrier protein] + NADPH + H+ (R02767, EC 1.1.1.100). Catalysed by 3-oxoacyl-[acyl-carrier protein] reductase: L1224_00242.
(3R)-3-Hydroxyacyl-[acyl-carrier protein] <=> trans-2,3-Dehydroacyl-[acyl-carrier protein]. (3R)-3-Hydroxyacyl-[acyl-carrier protein] <=> trans-2,3-Dehydroacyl-[acyl-carrier protein] + H2O (R10208, EC 4.2.1.59). Catalysed by 3-hydroxyacyl-[acyl-carrier-protein] dehydratase: L1224_00559.
UDP-N-acetylmuramoyl-L-alanine <=> UDP-N-acetylmuramoyl-L-alanyl-D-glutamate. ATP + UDP-N-acetylmuramoyl-L-alanine + D-Glutamate <=> ADP + Orthophosphate + UDP-N-acetylmuramoyl-L-alanyl-D-glutamate (R02783, EC 6.3.2.9). Catalysed by UDP-N-acetylmuramoylalanine--D-glutamate ligase: L1224_00807.
UDP-N-acetylmuramoyl-L-alanyl-gamma-D-glutamyl-L-lysine <=> UDPMurNAc(oyl-L-Ala-D-gamma-Glu-L-Lys-D-Ala-D-Ala). ATP + UDP-N-acetylmuramoyl-L-alanyl-gamma-D-glutamyl-L-lysine + D-Alanyl-D-alanine <=> ADP + Orthophosphate + UDPMurNAc(oyl-L-Ala-D-gamma-Glu-L-Lys-D-Ala-D-Ala) (R04573, EC 6.3.2.10). Catalysed by UDP-N-acetylmuramoyl-tripeptide--D-alanyl-D-alanine ligase: L1224_00805.
UDPMurNAc(oyl-L-Ala-D-gamma-Glu-L-Lys-D-Ala-D-Ala) <=> MurAc(oyl-L-Ala-D-gamma-Glu-L-Lys-D-Ala-D-Ala)-diphospho-undecaprenol. UDPMurNAc(oyl-L-Ala-D-gamma-Glu-L-Lys-D-Ala-D-Ala) + di-trans,poly-cis-Undecaprenyl phosphate <=> UMP + MurAc(oyl-L-Ala-D-gamma-Glu-L-Lys-D-Ala-D-Ala)-diphospho-undecaprenol (R05629, EC 2.7.8.13). Catalysed by phospho-N-acetylmuramoyl-pentapeptide-transferase: L1224_00806.
MurAc(oyl-L-Ala-D-gamma-Glu-L-Lys-D-Ala-D-Ala)-diphospho-undecaprenol <=> Undecaprenyl-diphospho-N-acetylmuramoyl-(N-acetylglucosamine)-L-alanyl-gamma-D-glutamyl-L-lysyl-D-alanyl-D-alanine. MurAc(oyl-L-Ala-D-gamma-Glu-L-Lys-D-Ala-D-Ala)-diphospho-undecaprenol + UDP-N-acetyl-alpha-D-glucosamine <=> Undecaprenyl-diphospho-N-acetylmuramoyl-(N-acetylglucosamine)-L-alanyl-gamma-D-glutamyl-L-lysyl-D-alanyl-D-alanine + UDP (R05662, EC 2.4.1.227). Catalysed by UDP-N-acetylglucosamine--N-acetylmuramyl-(pentapeptide) pyrophosphoryl-undecaprenol N-acetylglucosamine transferase: L1224_00810.
XTP <=> Xanthosine 5'-phosphate. XTP + H2O <=> Xanthosine 5'-phosphate + Diphosphate (R02720, EC 3.6.1.66). Catalysed by XTP/dITP diphosphohydrolase: L1224_00636.
3'-AMP <=> Adenosine. 3'-AMP + H2O <=> Adenosine + Orthophosphate (R01562, EC 3.1.3.6). Catalysed by 5'/3'-nucleotidase: L1224_00221.
3'-UMP <=> Uridine. 3'-UMP + H2O <=> Uridine + Orthophosphate (R01877, EC 3.1.3.6). Catalysed by 5'/3'-nucleotidase: L1224_00221.
L-Selenocysteine <=> L-Alanine + Hydrogen selenide. L-Selenocysteine + Reduced acceptor <=> Hydrogen selenide + L-Alanine + Acceptor (R03599, EC 4.4.1.16). Catalysed by cysteine desulfurase / selenocysteine lyase: L1224_00727.
Glutaminyl-tRNA <=> L-Glutamyl-tRNA(Gln). Glutaminyl-tRNA + L-Glutamate + Orthophosphate + ADP <=> L-Glutamyl-tRNA(Gln) + L-Glutamine + ATP + H2O (R03905, EC 6.3.5.7). Catalysed by aspartyl-tRNA(Asn)/glutamyl-tRNA(Gln) amidotransferase subunit A: L1224_00004; aspartyl-tRNA(Asn)/glutamyl-tRNA(Gln) amidotransferase subunit B: L1224_00005; aspartyl-tRNA(Asn)/glutamyl-tRNA(Gln) amidotransferase subunit C: L1224_00003.
3'-CMP <=> Cytidine. 3'-CMP + H2O <=> Cytidine + Orthophosphate (R02370, EC 3.1.3.6). Catalysed by 5'/3'-nucleotidase: L1224_00221.
L-Selenomethionine <=> Selenomethionyl-tRNA(Met). ATP + L-Selenomethionine + tRNA(Met) <=> AMP + Diphosphate + Selenomethionyl-tRNA(Met) (R04773, EC 6.1.1.10). Catalysed by methionyl-tRNA synthetase: L1224_00034.
Guanosine 3'-phosphate <=> Guanosine. Guanosine 3'-phosphate + H2O <=> Guanosine + Orthophosphate (R02148, EC 3.1.3.6). Catalysed by 5'/3'-nucleotidase: L1224_00221.
(R)-Lipoate <=> Lipoyl-AMP. ATP + (R)-Lipoate <=> Diphosphate + Lipoyl-AMP (R07770, EC 6.3.1.20). Catalysed by lipoate---protein ligase: L1224_00290, L1224_00525.
(R)-Lipoate <=> Enzyme N6-(lipoyl)lysine. ATP + (R)-Lipoate + [Lipoyl-carrier protein]-L-lysine <=> Protein N6-(lipoyl)lysine + AMP + Diphosphate (R11143, EC 6.3.1.20). Catalysed by lipoate---protein ligase: L1224_00290, L1224_00525.
H. pylori KDO2-lipid IVA <=> Stearoyl-KDO2-lipid IVA. Octadecanoyl-[acyl-carrier protein] + H. pylori KDO2-lipid IVA <=> Stearoyl-KDO2-lipid IVA + Acyl-carrier protein (R12193, EC 2.3.1.-). Catalysed by Kdo2-lipid IVA lauroyltransferase/acyltransferase: L1224_00011.
Acyl-[acyl-carrier protein] <=> Acyl phosphate. Acyl-[acyl-carrier protein] + Orthophosphate <=> Acyl phosphate + Acyl-carrier protein (R12240, EC 2.3.1.274). Catalysed by phosphate acyltransferase: L1224_00863.
(R)-Lipoate <=> Lipoylprotein. ATP + (R)-Lipoate + Glycine cleavage system H <=> Lipoylprotein + AMP + Diphosphate (R12433, EC 6.3.1.20). Catalysed by lipoate---protein ligase: L1224_00290, L1224_00525.
Dihydrolipoate <=> Dihydrolipoyl-AMP. ATP + Dihydrolipoate <=> Dihydrolipoyl-AMP + Diphosphate (R12434). Catalysed by lipoate---protein ligase: L1224_00290, L1224_00525.
Acyl-[acyl-carrier protein] + Malonyl-[acyl-carrier protein] <=> 3-Oxoacyl-[acyl-carrier protein] + CO2 + Acyl-carrier protein (R02768, EC 2.3.1.179). Catalysed by 3-oxoacyl-[acyl-carrier-protein] synthase II: L1224_00819.

Other genes on the map:
L1224_00313: V-type ATP synthase subunit A [K02117; EC 7.1.2.2, 7.2.2.1]
L1224_00312: V-type ATP synthase subunit B [K02118]
L1224_00311: V-type ATP synthase subunit D [K02120]
L1224_00315: V-type ATP synthase subunit E [K02121]
L1224_00310: V-type ATP synthase subunit I [K02123]
L1224_00309: V-type ATP synthase subunit K [K02124]
L1224_00275: peptidoglycan synthase FtsI [K03587; EC 3.4.16.4]
L1224_00579: D-alanyl-D-alanine carboxypeptidase fraction C [K07258; EC 3.4.16.4]

The pathway described above: Metabolic pathways - Chlamydia trachomatis L1/224
KEGG pathway ctlx01100

Modules complete in this genome:
Shikimate pathway, phosphoenolpyruvate + erythrose-4P => chorismate (M00022)
Pyrimidine ribonucleotide biosynthesis, UMP => UDP/UTP,CDP/CTP (M00052)
Deoxyribonucleotide biosynthesis, ADP/GDP/CDP/UDP => dATP/dGTP/dCTP/dUTP (M00053)
Citrate cycle, second carbon oxidation, 2-oxoglutarate => oxaloacetate (M00011)
Glycolysis, core module involving three-carbon compounds (M00002)
Pentose phosphate pathway (Pentose phosphate cycle) (M00004)
Pentose phosphate pathway, oxidative phase, glucose-6P => ribulose-5P (M00006)
Pentose phosphate pathway, non-oxidative phase, fructose-6P => ribose-5P (M00007)
Heme biosynthesis, plants and bacteria, glutamate => heme (M00121)
Fatty acid biosynthesis, initiation (M00082)
Fatty acid biosynthesis, elongation (M00083)
Pyruvate oxidation, pyruvate => acetyl-CoA (M00307)
Phosphatidylethanolamine (PE) biosynthesis, PA => PS => PE (M00093)
Tetrahydrofolate biosynthesis, mediated by ribA and trpF, GTP => THF (M00840)
Glycogen biosynthesis, glucose-1P => glycogen/starch (M00854)
UDP-GlcNAc biosynthesis, prokaryotes, Fru-6P => UDP-GlcNAc (M00909)

Related pathways:
Glycolysis / Gluconeogenesis; Citrate cycle (TCA cycle); Pentose phosphate pathway; Fructose and mannose metabolism; Fatty acid biosynthesis; Ubiquinone and other terpenoid-quinone biosynthesis; Oxidative phosphorylation; Purine metabolism; Pyrimidine metabolism; Alanine, aspartate and glutamate metabolism; Glycine, serine and threonine metabolism; Monobactam biosynthesis; Cysteine and methionine metabolism; Valine, leucine and isoleucine degradation; Valine, leucine and isoleucine biosynthesis; Lysine biosynthesis; Lysine degradation; Arginine and proline metabolism; Phenylalanine, tyrosine and tryptophan biosynthesis; Selenocompound metabolism; D-Amino acid metabolism; Glutathione metabolism; Starch and sucrose metabolism; Amino sugar and nucleotide sugar metabolism; Lipopolysaccharide biosynthesis; O-Antigen nucleotide sugar biosynthesis; Peptidoglycan biosynthesis; Glycerolipid metabolism; Glycerophospholipid metabolism; Pyruvate metabolism; Glyoxylate and dicarboxylate metabolism; Propanoate metabolism; One carbon pool by folate; Methane metabolism; Carbon fixation by Calvin cycle; Other carbon fixation pathways; Thiamine metabolism; Riboflavin metabolism; Nicotinate and nicotinamide metabolism; Pantothenate and CoA biosynthesis; Biotin metabolism; Lipoic acid metabolism; Folate biosynthesis; Porphyrin metabolism; Terpenoid backbone biosynthesis; Sulfur metabolism
